A KEGG organism pathway
Organism: Shewanella oneidensis (Prokaryotes > Bacteria > other Gammaproteobacteria > Shewanella)
Genes are placed on KEGG's reference pathway by orthology. The organism may not use every step.

[Reaction sequence 1]
Step 1: D-Fructose 6-phosphate => D-Glucosamine 6-phosphate. L-Glutamine + D-Fructose 6-phosphate <=> L-Glutamate + D-Glucosamine 6-phosphate (R00768, EC 2.6.1.16). Catalysed by glutamine---fructose-6-phosphate transaminase (isomerizing): nagB (SO_3506), glmS (SO_4741).
Step 2: D-Glucosamine 6-phosphate => alpha-D-Glucosamine 1-phosphate. alpha-D-Glucosamine 1-phosphate <=> D-Glucosamine 6-phosphate (R02060, EC 5.4.2.10). Catalysed by phosphoglucosamine mutase: glmM (SO_1199).
Step 3: alpha-D-Glucosamine 1-phosphate => N-Acetyl-alpha-D-glucosamine 1-phosphate. Acetyl-CoA + alpha-D-Glucosamine 1-phosphate <=> CoA + N-Acetyl-alpha-D-glucosamine 1-phosphate (R05332, EC 2.3.1.157). Catalysed by bifunctional UDP-N-acetylglucosamine pyrophosphorylase / glucosamine-1-phosphate N-acetyltransferase: glmU (SO_4745).
Step 4: N-Acetyl-alpha-D-glucosamine 1-phosphate => UDP-N-acetyl-alpha-D-glucosamine. UTP + N-Acetyl-alpha-D-glucosamine 1-phosphate <=> Diphosphate + UDP-N-acetyl-alpha-D-glucosamine (R00416, EC 2.7.7.23). Catalysed by bifunctional UDP-N-acetylglucosamine pyrophosphorylase / glucosamine-1-phosphate N-acetyltransferase: glmU.
Step 5: UDP-N-acetyl-alpha-D-glucosamine => UDP-N-acetyl-3-(1-carboxyvinyl)-D-glucosamine. Phosphoenolpyruvate + UDP-N-acetyl-alpha-D-glucosamine <=> UDP-N-acetyl-3-(1-carboxyvinyl)-D-glucosamine + Orthophosphate (R00660, EC 2.5.1.7). Catalysed by UDP-N-acetylglucosamine 1-carboxyvinyltransferase: murA (SO_3948).
Step 6: UDP-N-acetyl-3-(1-carboxyvinyl)-D-glucosamine => UDP-N-acetylmuramate. UDP-N-acetylmuramate + NAD+ <=> UDP-N-acetyl-3-(1-carboxyvinyl)-D-glucosamine + NADH + H+ (R03191, EC 1.3.1.98). Catalysed by UDP-N-acetylmuramate dehydrogenase: murB (SO_0213). Alternatively: UDP-N-acetylmuramate + NADP+ <=> UDP-N-acetyl-3-(1-carboxyvinyl)-D-glucosamine + NADPH + H+ (R03192, EC 1.3.1.98). Catalysed by UDP-N-acetylmuramate dehydrogenase: murB.

[Reaction sequence 2]
Step 1: D-Ribulose 5-phosphate => D-Arabinose 5-phosphate. D-Arabinose 5-phosphate <=> D-Ribulose 5-phosphate (R01530, EC 5.3.1.13). Catalysed by arabinose-5-phosphate isomerase: kdsD (SO_3956).
Step 2: D-Arabinose 5-phosphate => 3-Deoxy-D-manno-octulosonate 8-phosphate. 3-Deoxy-D-manno-octulosonate 8-phosphate + Orthophosphate <=> Phosphoenolpyruvate + D-Arabinose 5-phosphate + H2O (R03254, EC 2.5.1.55). Catalysed by 2-dehydro-3-deoxyphosphooctonate aldolase (KDO 8-P synthase): kdsA (SO_3827).
Step 3: 3-Deoxy-D-manno-octulosonate 8-phosphate => 3-Deoxy-D-manno-octulosonate. 3-Deoxy-D-manno-octulosonate 8-phosphate + H2O <=> 3-Deoxy-D-manno-octulosonate + Orthophosphate (R03350, EC 3.1.3.45). Catalysed by 3-deoxy-D-manno-octulosonate 8-phosphate phosphatase (KDO 8-P phosphatase): kdsC (SO_3957).
Step 4: 3-Deoxy-D-manno-octulosonate => CMP-3-deoxy-D-manno-octulosonate. CTP + 3-Deoxy-D-manno-octulosonate <=> Diphosphate + CMP-3-deoxy-D-manno-octulosonate (R03351, EC 2.7.7.38). Catalysed by 3-deoxy-manno-octulosonate cytidylyltransferase (CMP-KDO synthetase): kdsB (SO_2478).

[Reaction sequence 3]
Step 1: D-Glucose 1-phosphate => dTDP-glucose. dTTP + D-Glucose 1-phosphate <=> Diphosphate + dTDP-glucose (R02328, EC 2.7.7.24). Catalysed by glucose-1-phosphate thymidylyltransferase: rmlA (SO_3186).
Step 2: dTDP-glucose => dTDP-4-oxo-6-deoxy-D-glucose. dTDP-glucose <=> dTDP-4-oxo-6-deoxy-D-glucose + H2O (R06513, EC 4.2.1.46). Catalysed by dTDP-glucose 4,6-dehydratase: rffG (SO_3167), rfbB (SO_3188).
Step 3: dTDP-4-oxo-6-deoxy-D-glucose <=> dTDP-4-dehydro-beta-L-rhamnose (R06514, EC 5.1.3.13). Catalysed by dTDP-4-dehydrorhamnose 3,5-epimerase: rfbc (SO_3160).
Step 4: dTDP-4-dehydro-beta-L-rhamnose => dTDP-L-rhamnose. dTDP-L-rhamnose + NADP+ <=> dTDP-4-dehydro-beta-L-rhamnose + NADPH + H+ (R02777, EC 1.1.1.133). Catalysed by dTDP-4-dehydrorhamnose reductase: SO_1653.

[Reaction sequence 4]
Step 1: UDP-N-acetyl-alpha-D-glucosamine => UDP-N-acetyl-2-amino-2-deoxy-D-glucuronate. UDP-N-acetyl-alpha-D-glucosamine + 2 NAD+ + H2O <=> UDP-N-acetyl-2-amino-2-deoxy-D-glucuronate + 2 NADH + 2 H+ (R00421, EC 1.1.1.136). Catalysed by UDP-N-acetyl-D-glucosamine/UDP-N-acetyl-D-galactosamine dehydrogenase: wbpA (SO_3190).
Step 2: UDP-N-acetyl-2-amino-2-deoxy-D-glucuronate <=> UDP-N-acetyl-D-galactosaminuronic acid (R08706, EC 5.1.3.45). Catalysed by UDP-N-acetylglucosamine/UDP-N-acetyl-alpha-D-glucosaminouronate 4-epimerase: wbpP (SO_3189).
Step 3: From the substrate of step 1: UDP-N-acetyl-alpha-D-glucosamine <=> UDP-N-acetyl-D-galactosamine (R00418, EC 5.1.3.7). Catalysed by UDP-N-acetylglucosamine/UDP-N-acetyl-alpha-D-glucosaminouronate 4-epimerase: wbpP.
Step 4: UDP-N-acetyl-D-galactosamine => UDP-N-acetyl-D-galactosaminuronic acid. UDP-N-acetyl-D-galactosamine + 2 NAD+ + H2O <=> UDP-N-acetyl-D-galactosaminuronic acid + 2 NADH + 2 H+ (R06894, EC 1.1.1.-). Catalysed by UDP-N-acetyl-D-glucosamine/UDP-N-acetyl-D-galactosamine dehydrogenase: wbpA.

[Reaction sequence 5]
Step 1: 1,6-Anhydro-N-acetyl-beta-muramate => N-Acetylmuramic acid 6-phosphate. ATP + 1,6-Anhydro-N-acetyl-beta-muramate + H2O <=> ADP + N-Acetylmuramic acid 6-phosphate (R12755, EC 2.7.1.170). Catalysed by anhydro-N-acetylmuramic acid kinase: anmK (SO_1313).
Step 2: N-Acetylmuramic acid 6-phosphate => N-Acetylmuramate. N-Acetylmuramic acid 6-phosphate + H2O <=> N-Acetylmuramate + Orthophosphate (R11785, EC 3.1.3.105). Catalysed by N-acetyl-D-muramate 6-phosphate phosphatase: SO_2414.
Step 3: N-Acetylmuramate => N-Acetylmuramic acid alpha-1-phosphate. N-Acetylmuramate + ATP <=> N-Acetylmuramic acid alpha-1-phosphate + ADP (R11024, EC 2.7.1.221). Catalysed by N-acetylmuramate 1-kinase: SO_3635.
Step 4: N-Acetylmuramic acid alpha-1-phosphate => UDP-N-acetylmuramate. N-Acetylmuramic acid alpha-1-phosphate + UTP <=> UDP-N-acetylmuramate + Diphosphate (R11025, EC 2.7.7.99). Catalysed by N-acetyl-alpha-D-muramate 1-phosphate uridylyltransferase: SO_3634.

[Reaction sequence 6]
Step 1: UDP-N-acetyl-alpha-D-glucosamine => UDP-2-acetamido-4-dehydro-2,6-dideoxyglucose. UDP-N-acetyl-alpha-D-glucosamine <=> UDP-2-acetamido-4-dehydro-2,6-dideoxyglucose + H2O (R10266, EC 4.2.1.135). Catalysed by UDP-N-acetylglucosamine 4,6-dehydratase: wbfY (SO_3171).
Step 2: UDP-2-acetamido-4-dehydro-2,6-dideoxyglucose => UDP-2-acetamido-2,6-dideoxy-alpha-D-glucose. UDP-2-acetamido-4-dehydro-2,6-dideoxyglucose + NADPH + H+ <=> UDP-2-acetamido-2,6-dideoxy-alpha-D-glucose + NADP+ (R12556, EC 1.1.1.426). Catalysed by UDP-N-acetyl-alpha-D-quinovosamine dehydrogenase: SO_3173. Alternatively: UDP-2-acetamido-4-dehydro-2,6-dideoxyglucose + NADH + H+ <=> UDP-2-acetamido-2,6-dideoxy-alpha-D-glucose + NAD+ (R12760, EC 1.1.1.426). Catalysed by UDP-N-acetyl-alpha-D-quinovosamine dehydrogenase: SO_3173.

[Reaction sequence 7]
Step 1: UDP-glucose => UDP-glucuronate. UDP-glucose + H2O + 2 NAD+ <=> UDP-glucuronate + 2 NADH + 2 H+ (R00286, EC 1.1.1.22). Catalysed by UDPglucose 6-dehydrogenase: wcvB (SO_4687).
Step 2: UDP-glucuronate <=> UDP-D-galacturonate (R01385, EC 5.1.3.6). Catalysed by UDP-glucuronate 4-epimerase: wcvA (SO_4686).

[Reaction sequence 8 (genes listed for only part of it)]
Step 1: Sedoheptulose 7-phosphate <=> D-glycero-beta-D-manno-Heptose 7-phosphate (R05645, EC 5.3.1.28). Catalysed by D-sedoheptulose 7-phosphate isomerase: gmhA (SO_0298).
Step 2: D-glycero-beta-D-manno-Heptose 7-phosphate => D-glycero-beta-D-manno-Heptose 1,7-bisphosphate. ATP + D-glycero-beta-D-manno-Heptose 7-phosphate <=> ADP + D-glycero-beta-D-manno-Heptose 1,7-bisphosphate (R05646, EC 2.7.1.167). Catalysed by D-beta-D-heptose 7-phosphate kinase / D-beta-D-heptose 1-phosphate adenosyltransferase: rfaE (SO_3745).
Step 3: D-glycero-beta-D-manno-Heptose 1,7-bisphosphate => D-glycero-beta-D-manno-Heptose 1-phosphate. D-glycero-beta-D-manno-Heptose 1,7-bisphosphate + H2O <=> D-glycero-beta-D-manno-Heptose 1-phosphate + Orthophosphate (R05647, EC 3.1.3.82). Catalysed by D-glycero-D-manno-heptose 1,7-bisphosphate phosphatase: gmhB (SO_2851).
Step 4: D-glycero-beta-D-manno-Heptose 1-phosphate => ADP-D-glycero-beta-D-manno-heptose. ATP + D-glycero-beta-D-manno-Heptose 1-phosphate <=> Diphosphate + ADP-D-glycero-beta-D-manno-heptose (R05644, EC 2.7.7.70). Catalysed by D-beta-D-heptose 7-phosphate kinase / D-beta-D-heptose 1-phosphate adenosyltransferase: rfaE.
Step 5: ADP-D-glycero-beta-D-manno-heptose => ADP-L-glycero-beta-D-manno-heptose. Reaction R05176. No gene is listed for this step.

[Reaction sequence 9 (genes listed for only part of it)]
Step 1: alpha-D-Glucose => alpha-D-Glucose 6-phosphate. Reaction R01786 or R02189. No gene is listed for this step.
Step 2: alpha-D-Glucose 6-phosphate => D-Glucose 1-phosphate. D-Glucose 1-phosphate <=> alpha-D-Glucose 6-phosphate (R00959, EC 5.4.2.2). Catalysed by phosphoglucomutase: pgm (SO_2336).
Step 3: D-Glucose 1-phosphate => UDP-glucose. UTP + D-Glucose 1-phosphate <=> Diphosphate + UDP-glucose (R00289, EC 2.7.7.9). Catalysed by UTP--glucose-1-phosphate uridylyltransferase: galU (SO_1665).

[Reaction sequence 10 (genes listed for only part of it)]
Step 1: Sedoheptulose 7-phosphate <=> D-glycero-alpha-D-manno-Heptose 7-phosphate (R09769, EC 5.3.1.28). Catalysed by D-sedoheptulose 7-phosphate isomerase: gmhA.
Step 2: D-glycero-alpha-D-manno-Heptose 7-phosphate => D-glycero-alpha-D-manno-Heptose 1,7-bisphosphate. Reaction R09770. No gene is listed for this step.
Step 3: D-glycero-alpha-D-manno-Heptose 1,7-bisphosphate => D-glycero-alpha-D-manno-Heptose 1-phosphate. D-glycero-alpha-D-manno-Heptose 1,7-bisphosphate + H2O <=> D-glycero-alpha-D-manno-Heptose 1-phosphate + Orthophosphate (R09771, EC 3.1.3.83). Catalysed by D-glycero-D-manno-heptose 1,7-bisphosphate phosphatase: gmhB.
Step 4: D-glycero-alpha-D-manno-Heptose 1-phosphate => GDP-D-glycero-alpha-D-manno-heptose. Reaction R09772. No gene is listed for this step.

[Further reactions]
UDP-N-acetyl-alpha-D-glucosamine => UDP-2-acetamido-2,6-dideoxy-beta-L-arabino-hexos-4-ulose. UDP-N-acetyl-alpha-D-glucosamine <=> UDP-2-acetamido-2,6-dideoxy-beta-L-arabino-hexos-4-ulose + H2O (R09697, EC 4.2.1.115). Catalysed by UDP-N-acetylglucosamine 4,6-dehydratase: pseB (SO_3271).
D-Mannose 6-phosphate <=> D-Mannose 1-phosphate (R01818, EC 5.4.2.8). Catalysed by phosphomannomutase: SO_1755.
alpha-D-Galactose => alpha-D-Galactose 1-phosphate. ATP + alpha-D-Galactose <=> ADP + alpha-D-Galactose 1-phosphate (R01092, EC 2.7.1.6). Catalysed by galactokinase: galK (SO_0694).
UDP-glucose <=> UDP-alpha-D-galactose (R00291, EC 5.1.3.2). Catalysed by UDP-glucose 4-epimerase: galE (SO_1664).
D-Glucose 1-phosphate => ADP-glucose. ATP + D-Glucose 1-phosphate <=> Diphosphate + ADP-glucose (R00948, EC 2.7.7.27). Catalysed by glucose-1-phosphate adenylyltransferase: glgC (SO_1498).
alpha-D-Glucose 6-phosphate <=> D-Fructose 6-phosphate (R13199, EC 5.3.1.9). Catalysed by glucose-6-phosphate isomerase: pgi (SO_3547).
N-Acetyl-D-glucosamine => N-Acetyl-alpha-D-glucosamine 1-phosphate. N-Acetyl-D-glucosamine + ATP <=> N-Acetyl-alpha-D-glucosamine 1-phosphate + ADP (R08968, EC 2.7.1.162, 2.7.1.-). Catalysed by N-acetylmuramate 1-kinase: SO_3635.
D-Fructose => D-Fructose 6-phosphate. ATP + D-Fructose <=> ADP + D-Fructose 6-phosphate (R00760, EC 2.7.1.4). Catalysed by fructokinase: hexA (SO_1656).

Name of this pathway: Biosynthesis of nucleotide sugars - Shewanella oneidensis
KEGG pathway son01250
Class: Pathway map

[Modules complete in this genome]
CMP-KDO biosynthesis, ribulose-5P => CMP-KDO (M00063)
dTDP-L-Rha biosynthesis, Glc-1P => dTDP-L-Rha (M00793)
UDP-GlcNAc biosynthesis, prokaryotes, Fru-6P => UDP-GlcNAc (M00909)
UDP-MurNAc biosynthesis, Fru-6P => UDP-MurNAc (M00995)
UDP-GalNAcA biosynthesis, UDP-GlcNAc => UDP-GalNAcA (M01036)
UDP-GlcA/GalA biosynthesis, UDP-Glc => UDP-GlcA => UDP-GalA (M00999)
UDP-QuiNAc biosynthesis, UDP-GlcNAc => UDP-QuiNAc (M01009)
UDP-MurNAc biosynthesis, anhMurNAc => UDP-MurNAc (M00996)
